ROS detoxification in Salmonella enterica subsp enterica serovar Agona str 03 O 05
Subsystem of AGORA2 Salmonella enterica subsp enterica serovar Agona str 03 O 05, a genome-scale metabolic model of Salmonella enterica subsp enterica serovar Agona str 03 O 05, version 2.01. It holds 3 reactions and 9 genes.

1. Superoxide Dismutase, EC 1.15.1.1
   2 H+ + 2 superoxide => Hydrogen peroxide + O2  (cytosol)
   Genes: SA03_RS22205 or (SA03_RS09680 or WP_000007294.1) or SA03_RS09720 or WP_000122632.1

2. hydrogen peroxide reductase (thioredoxin), EC 1.11.1.7
   Hydrogen peroxide + Reduced thioredoxin => 2 H2O + Oxidized thioredoxin  (cytosol)
   Genes: SA03_RS10290

3. Hydrogen-Peroxide:Hydrogen-Peroxide Oxidoreductase Ec:1.11.1.6
   2 Hydrogen peroxide => 2 H2O + O2  (cytosol)
   Genes: (WP_000019105.1 or SA03_RS22460 or SA03_RS19410) or (SA03_RS22460 or WP_000019105.1 or SA03_RS19410)

Genes: SA03_RS22205, SA03_RS09680, WP_000007294.1, SA03_RS09720, WP_000122632.1, SA03_RS10290, WP_000019105.1, SA03_RS22460, SA03_RS19410